AGORA2 Salmonella enterica subsp enterica serovar Newport str JS09102: Nucleotide sugar metabolism
Organism: Salmonella enterica subsp enterica serovar Newport str JS09102
6 reactions and 15 genes.

1. GTP:alpha-D-glucose-1-phosphate guanylyltransferase (AGPGT)
   D-Glucose 1-phosphate + GTP + H+ → GDP-glucose + Diphosphate  (cytosol)
   Genes: WP_000011576.1 or G209_RS27380

2. CDP-3,6-dideoxy-D-glucose 2-epimerase (DDOGE)
   CDP-3,6-dideoxy-D-glucose ⇌ CDP-3,6-dideoxy-D-mannose  (cytosol)
   Genes: WP_000866685.1 or G209_RS46720

3. ADP:glucose-1-phosphate adenylyltransferase (G1PAT)
   ADP + D-Glucose 1-phosphate + H+ ⇌ ADP alpha-D-glucoside(2-) + phosphate  (cytosol)
   Genes: WP_001092251.1

4. Glucose-1-Phosphate Thymidylyltransferase (G1PTT), EC 2.7.7.24
   dTTP + D-Glucose 1-phosphate + H+ → dTDP-glucose(2-) + Diphosphate  (cytosol)
   Genes: G209_RS32840 or G209_RS46735 or WP_000676080.1 or WP_000857530.1
   MetaNetX MNXR69063

5. DTDPglucose 4, 6-Dehydratase (TDPGDH), EC 4.2.1.46
   dTDP-glucose(2-) → dTDP-4-dehydro-6-deoxy-alpha-D-glucose(2-) + H2O  (cytosol)
   Genes: G209_RS46730 or G209_RS32850 or WP_001749237.1 or WP_000697840.1
   MetaNetX MNXR5009

6. ATP:D-ribose-5-phosphate 1-phosphotransferase (R5PPT)
   ATP + alpha-D-Ribose 5-phosphate ⇌ ADP + H+ + D-Ribose 1,5-bisphosphate  (cytosol)
   Genes: WP_000068097.1 or G209_RS30835